Pathway: Aminobenzoate degradation - Bacillus anthracis SVA11
KEGG pathway bans00627
Organism: Bacillus anthracis SVA11 (Prokaryotes > Bacteria > Bacilli > Bacillus)
Genes are placed on KEGG's reference pathway by orthology. The organism may not use every step.
Class: Metabolism > Xenobiotics biodegradation and metabolism

Reactions
  Parathion => Paraoxon. Parathion + [Reduced NADPH---hemoprotein reductase] + Oxygen <=> Paraoxon + [Oxidized NADPH---hemoprotein reductase] + Sulfur + H2O (R05259, EC 1.14.14.1). Catalysed by cytochrome P450 / NADPH-cytochrome P450 reductase: BAPAT_3089.
  Links Ferulate and Feruloyl-CoA. Ferulate + CoA + ATP <=> Feruloyl-CoA + Products of ATP breakdown (R05744, EC 6.2.1.34). Catalysed by trans-feruloyl-CoA synthase: BAPAT_1842.
  Benzamide => Benzoate. Benzamide + H2O <=> Benzoate + Ammonia (R05590, EC 3.5.1.4). Catalysed by amidase: BAPAT_1835, BAPAT_1979, BAPAT_2491.
  3-Hydroxy-5-oxohexanoate => 3-Hydroxy-5-oxohexanoyl-CoA. 3-Hydroxy-5-oxohexanoate + Acetyl-CoA <=> 3-Hydroxy-5-oxohexanoyl-CoA + Acetate (R07832, EC 2.8.3.8). Catalysed by acetate CoA/acetoacetate CoA-transferase alpha subunit: BAPAT_2195; acetate CoA/acetoacetate CoA-transferase beta subunit: BAPAT_2196.
